Phenylalanine, tyrosine and tryptophan biosynthesis in an organism or community that the file does not name
Subsystem of model_Enovogranatense_root (Grupo-de-Diseno-de-Productos-y-Procesos/GEMs-E.-novogranatense), a genome-scale metabolic model of an organism or community that the file does not name. It holds 20 reactions and 54 genes.
The model file names no subsystems; reactions are grouped by the subsystem or pathway that their identifiers have in BiGG, VMH, KEGG or MetaCyc, so a group may be only a fragment of its pathway.

1. N-(5-Phospho-D-ribosyl)anthranilate:pyrophosphate (rxn00791_d0), EC 2.4.2.18
   PPi + H+ + N-5-phosphoribosyl-anthranilate <-> Anthranilate + PRPP  (d0)
   Genes: KAJ8753494.1

2. ANS (rxn27709_d0), EC 4.1.3.27
   L-Glutamine + Chorismate <-> Pyruvate + L-Glutamate + H+ + Anthranilate  (d0)
   Genes: KAJ8747848.1 or KAJ8748069.1 or KAJ8749698.1 or KAJ8749706.1 or KAJ8749738.1 or KAJ8754503.1 or KAJ8760204.1 or KAJ8761047.1 or KAJ8763991.1 or KAJ8764098.1

3. Aromatic amino acid transferase (rxn28083_d0), EC 2.6.1.79
   L-Glutamate + Prephenate <-> 2-Oxoglutarate + Pretyrosine  (d0)
   Genes: KAJ8765799.1

4. L-Arogenate hydro-lyase (decarboxylating) (rxn19253_d0), EC 4.2.1.51, 4.2.1.91
   H+ + Pretyrosine <-> H2O + CO2 + L-Phenylalanine  (d0)
   Genes: KAJ8750020.1 or KAJ8761832.1 or KAJ8768018.1 or KAJ8768240.1 or KAJ8768778.1

5. L-arogenate:NADP+ oxidoreductase (rxn24109_d0), EC 1.3.1.79, 1.3.1.78
   NADP + Pretyrosine <-> NADPH + CO2 + L-Tyrosine  (d0)
   Genes: KAJ8753186.1 or KAJ8755240.1 or KAJ8767980.1 or KAJ8769433.1

6. Chorismate pyruvatemutase (rxn01256_c0), EC 5.4.99.5
   Chorismate <-> Prephenate  (cytosol)
   Genes: KAJ8750077.1 or KAJ8751886.1 or KAJ8759161.1 or KAJ8775306.1

7. Phosphoenolpyruvate:D-erythrose-4-phosphate (rxn01332_d0), EC 4.1.2.15, 2.5.1.54
   H2O + Phosphoenolpyruvate + D-Erythrose4-phosphate <-> Phosphate + DAHP  (d0)
   Genes: KAJ8762582.1 or KAJ8763802.1 or KAJ8765587.1 or KAJ8769586.1 or KAJ8769598.1 or KAJ8769599.1 or KAJ8769694.1 or KAJ8769697.1 or KAJ8772097.1

8. 2-Dehydro-3-deoxy-D-arabino-heptonate 7-phosphate phosphate-lyase (rxn02212_d0), EC 4.2.3.4
   DAHP <-> Phosphate + 5-Dehydroquinate  (d0)
   Genes: KAJ8771169.1

9. 3-Dehydroquinate hydro-lyase (rxn02213_d0), EC 4.2.1.10
   5-Dehydroquinate <-> H2O + 3-Dehydroshikimate  (d0)
   Genes: KAJ8748396.1 or KAJ8759705.1 or KAJ8760717.1 or KAJ8760750.1 or KAJ8766460.1 or KAJ8767531.1 or KAJ8898668.1

10. Shikimate:NADP+ 5-oxidoreductase (rxn01740_d0), EC 1.1.1.282, 1.1.1.25
   NADP + Shikimate <-> NADPH + H+ + 3-Dehydroshikimate  (d0)
   Genes: KAJ8748396.1 or KAJ8759705.1 or KAJ8760717.1 or KAJ8760750.1 or KAJ8766460.1 or KAJ8767531.1 or KAJ8898668.1

11. ATP:shikimate 3-phosphotransferase (rxn01739_d0), EC 2.7.1.71
   ATP + Shikimate <-> ADP + H+ + 3-phosphoshikimate  (d0)
   Genes: KAJ8765629.1 or KAJ8771934.1

12. Phosphoenolpyruvate:3-phosphoshikimate (rxn02476_d0), EC 2.5.1.19
   Phosphoenolpyruvate + 3-phosphoshikimate <-> Phosphate + 5-O--1-Carboxyvinyl-3-phosphoshikimate  (d0)
   Genes: KAJ8749047.1

13. 5-O-(1-Carboxyvinyl)-3-phosphoshikimate phosphate-lyase (rxn01255_d0), EC 4.2.3.5
   5-O--1-Carboxyvinyl-3-phosphoshikimate <-> Phosphate + Chorismate  (d0)
   Genes: KAJ8760248.1 or KAJ8760296.1

14. Chorismate pyruvatemutase (rxn01256_d0), EC 5.4.99.5
   Chorismate <-> Prephenate  (d0)
   Genes: KAJ8750077.1 or KAJ8751886.1 or KAJ8759161.1 or KAJ8775306.1

15. Prephenate hydro-lyase (decarboxylating) (rxn01000_d0), EC 4.2.1.51, 4.2.1.91
   H+ + Prephenate <-> H2O + CO2 + Phenylpyruvate  (d0)
   Genes: KAJ8750020.1 or KAJ8761832.1 or KAJ8768018.1 or KAJ8768240.1 or KAJ8768778.1

16. IGPS:PRAI (indole-3-glycerol-phosphate synthetase/N-5'-phosphoribosylanthranilate isomerase complex) (rxn28082_d0), EC 5.3.1.24
   N-5-phosphoribosyl-anthranilate <-> 1-(2-carboxyphenylamino)-1-deoxyribulose 5-phosphate  (d0)
   Genes: KAJ8769454.1

17. 1-(2-Carboxyphenylamino)-1-deoxy-D-ribulose-5-phosphate (rxn02507_d0), EC 4.1.1.48
   H+ + 1-(2-carboxyphenylamino)-1-deoxyribulose 5-phosphate <-> H2O + CO2 + Indoleglycerol phosphate  (d0)
   Genes: KAJ8748607.1 or KAJ8899525.1

18. (1S,2R)-1-C-(indol-3-yl)glycerol 3-phosphate (rxn28615_d0), EC 4.1.2.8, 4.2.1.20
   Indoleglycerol phosphate <-> Glyceraldehyde3-phosphate + indol  (d0)
   Genes: KAJ8747675.1 or KAJ8749477.1 or KAJ8899465.1

19. L-Serine hydro-lyase (adding indoleglycerol-phosphate) (rxn26013_d0), EC 4.2.1.20, 4.2.1.122
   L-Serine + indol <-> H2O + L-Tryptophan  (d0)
   Genes: KAJ8747675.1 or KAJ8749477.1 or KAJ8899465.1

20. anthocyanidin synthase (leucocyanidin->cyanidin) (rxn05036_c0), EC 1.14.20.4
   Leucocyanidin + O2 + 2-Oxoglutarate + H+ <-> Cyanidin + Succinate + CO2 + 2 H2O  (cytosol)
   Genes: KAJ8766165.1